Carbon fixation pathways in prokaryotes in Methanohalophilus mahii (strain ATCC 35705 / DSM 5219 / SLP)
Subsystem of Path2Models BMID000000140339, a genome-scale metabolic model of Methanohalophilus mahii (strain ATCC 35705 / DSM 5219 / SLP). It holds 22 reactions and 48 genes.
The model assigns no subsystems; reactions are grouped by the KEGG pathway of their KEGG reaction, so a group may be only a fragment of its pathway. Arrows are two-way because the pipeline did not curate directions.

reaction | equation | compartment | EC | gene rule | PMID
MNXR30609_i: isocitrate hydro-lyase (cis-aconitate-forming) | H2O + cis-aconitate(3-) <-> isocitrate(3-) | intracellular | 4.2.1.3 | acnA [Mmah_0478] | -
MNXR31729_i: Isocitrate:NADP+ oxidoreductase (decarboxylating) | CO(2) + 2-oxoglutarate + NADPH <-> NADP(+) + isocitrate(3-) | intracellular | 1.1.1.42 | MMAH_RS02930 [Mmah_0582] | -
MNXR3642_i: 5,10-methylenetetrahydrofolate:NADP+ oxidoreductase | (6R)-5,10-methylenetetrahydrofolate + NADP(+) <-> (6R)-5,10-methenyltetrahydrofolate + NADPH | intracellular | 1.5.1.5 | MMAH_RS09555 [Mmah_1914] or MetaCyc_GHP5_1971_MONOMER | -
MNXR3641_i: 5,10-Methenyltetrahydrofolate 5-hydrolase (decyclizing) | H2O + (6R)-5,10-methenyltetrahydrofolate <-> H(+) + 10-formyltetrahydrofolate(2-) | intracellular | 3.5.4.9, 6.3.4.3 | MMAH_RS09555 [Mmah_1914] or MetaCyc_GHP5_1971_MONOMER | -
MNXR2319_i: Formate:tetrahydrofolate ligase (ADP-forming) | ATP + formate + (6S)-5,6,7,8-tetrahydrofolate <-> 10-formyltetrahydrofolate(2-) + ADP + phosphate | intracellular | 3.5.4.9, 6.3.4.3 | purH [Mmah_0142] or purN [Mmah_1916] or MetaCyc_GHP5_1971_MONOMER | -
MNXR6148_i: formate:NADP+ oxidoreductase | formate + NADP(+) <-> CO(2) + NADPH | intracellular | 1.2.1.2, 1.2.1.43 | - | -
MNXR56605_i: pyruvate:ferredoxin 2-oxidoreductase (CoA-acetylating) | H(+) + CO(2) + reduced ferredoxin + acetyl-CoA(4-) <-> CoA + oxidized ferredoxin + pyruvate | intracellular | 1.2.7.-, 1.2.7.1 | MMAH_RS01730 [Mmah_0351] or porD [Mmah_0352] or porA [Mmah_0353] or porB [Mmah_0354] or MMAH_RS09665 [Mmah_1936] or MetaCyc_GHP5_354_MONOMER or MetaCyc_GHP5_355_MONOMER or MetaCyc_GHP5_356_MONOMER or MetaCyc_GHP5_357_MONOMER | -
MNXR3972_i: 2-oxoglutarate:ferredoxin oxidoreductase (decarboxylating) | 2 H(+) + CO(2) + 2 reduced ferredoxin + succinyl-CoA(5-) <-> CoA + 2 oxidized ferredoxin + 2-oxoglutarate | intracellular | 1.2.7.3 | MMAH_RS02735 [Mmah_0543] or MMAH_RS02740 [Mmah_0544] or MMAH_RS09665 [Mmah_1936] | -
MNXR8397_i: carbon-monoxide,water:ferredoxin oxidoreductase | CO(2) + reduced ferredoxin <-> oxidized ferredoxin + H2O + carbon monoxide(1+) | intracellular | 1.2.7.4 | cdhA [Mmah_1166] or cdhB [Mmah_1167] | -
R10243_i: Tetrahydrofolate + Acetyl-CoA <=> 5-Methyltetrahydrofolate + CoA + CO | (6S)-5,6,7,8-tetrahydrofolate + acetyl-CoA(4-) <-> 5-methyltetrahydrofolate(2-) + CoA + carbon monoxide(1+) | intracellular | 2.3.1.169 | cdhD [Mmah_1170] or acsC [Mmah_1171] | -
MNXR3644_i: 5-methyltetrahydrofolate:NAD+ oxidoreductase | H(+) + NADH(2-) + (6R)-5,10-methylenetetrahydrofolate <-> 5-methyltetrahydrofolate(2-) + NAD(+) | intracellular | 1.5.1.20 | MetaCyc_GHP5_1967_MONOMER | -
MNXR3464_i: (S)-malate:NAD+ oxidoreductase | H(+) + NADH(2-) + oxaloacetate <-> NAD(+) + (S)-malate | intracellular | 1.1.1.299, 1.1.1.37, 1.1.1.38 | mdh [Mmah_1107] or MetaCyc_GHP5_1144_MONOMER | -
MNXR2338_i: (S)-malate hydro-lyase (fumarate-forming) | H2O + fumarate(2-) <-> (S)-malate | intracellular | 4.2.1.2 | MMAH_RS06375 [Mmah_1279] or MMAH_RS06380 [Mmah_1280] or MetaCyc_GHP5_750_MONOMER or MetaCyc_GHP5_1319_MONOMER or MetaCyc_GHP5_1320_MONOMER | -
MNXR4112_i: Pyruvate:carbon-dioxide ligase (ADP-forming) | pyruvate + ATP + bicarbonate <-> H(+) + oxaloacetate + ADP + phosphate | intracellular | 6.4.1.1 | oadA [Mmah_0621] or MMAH_RS03130 [Mmah_0622] or MetaCyc_GHP5_639_MONOMER or MetaCyc_GHP5_640_MONOMER | -
MNXR4389_i: ATP:pyruvate,phosphate phosphotransferase | pyruvate + ATP + phosphate <-> H(+) + diphosphate(3-) + AMP + phosphoenolpyruvate | intracellular | 2.7.9.1 | ppdK [Mmah_0650] or MetaCyc_GHP5_669_MONOMER | -
MNXR4414_i: ATP:pyruvate,water phosphotransferase | H2O + pyruvate + ATP <-> 2 H(+) + AMP + phosphoenolpyruvate + phosphate | intracellular | 2.7.9.2 | ppsA [Mmah_0997] or MMAH_RS10675 [Mmah_1079] or pyk [Mmah_0922] or MetaCyc_GHP5_1033_MONOMER | -
MNXR453_i: Acetate:CoA ligase (AMP-forming) | diphosphate(3-) + AMP + acetyl-CoA(4-) <-> CoA + acetate + ATP | intracellular | 6.2.1.1 | MMAH_RS05075 [Mmah_1009] or acs [Mmah_1375] or MetaCyc_GHP5_1418_MONOMER | -
MNXR390_i: ATP:acetate phosphotransferase | acetyl phosphate(2-) + ADP <-> acetate + ATP | intracellular | 2.7.2.1, 2.7.2.15 | - | -
MNXR443_i: citrate hydro-lyase (cis-aconitate-forming) | H2O + cis-aconitate(3-) <-> citrate | intracellular | 4.2.1.3, 4.2.1.4 | acnA [Mmah_0478] or MetaCyc_GHP5_488_MONOMER or MetaCyc_GHP5_1824_MONOMER or MetaCyc_GHP5_1825_MONOMER | -
MNXR341_i: Acetyl-CoA:acetyl-CoA C-acetyltransferase | CoA + acetoacetyl-CoA(4-) <-> 2 acetyl-CoA(4-) | intracellular | 2.3.1.16, 2.3.1.9 | MMAH_RS00825 [Mmah_0165] | -
MNXR4502_i: acetyl-CoA:phosphate acetyltransferase | CoA + acetyl phosphate(2-) <-> acetyl-CoA(4-) + phosphate | intracellular | 2.3.1.8 | - | -
MNXR55430_i: Succinate:(acceptor) oxidoreductase | H(+) + succinate(2-) + FAD <-> H(+) + FADH2 + fumarate(2-) | intracellular | 1.3.5.1, 1.3.99.1 | MMAH_RS03660 [Mmah_0725] or MMAH_RS03665 [Mmah_0726] | -

Genes: MMAH_RS01730, porD, porA, porB, MMAH_RS09665, MetaCyc_GHP5_354_MONOMER, MetaCyc_GHP5_355_MONOMER, MetaCyc_GHP5_356_MONOMER, MetaCyc_GHP5_357_MONOMER, MMAH_RS05075, acs, MetaCyc_GHP5_1418_MONOMER, MMAH_RS02735, MMAH_RS02740, MMAH_RS06375, MMAH_RS06380, MetaCyc_GHP5_750_MONOMER, MetaCyc_GHP5_1319_MONOMER, MetaCyc_GHP5_1320_MONOMER, acnA, MetaCyc_GHP5_488_MONOMER, MetaCyc_GHP5_1824_MONOMER, MetaCyc_GHP5_1825_MONOMER, mdh, MetaCyc_GHP5_1144_MONOMER, oadA, MMAH_RS03130, MetaCyc_GHP5_639_MONOMER, MetaCyc_GHP5_640_MONOMER, MMAH_RS00825, MMAH_RS02930, ppdK, MetaCyc_GHP5_669_MONOMER, ppsA, MMAH_RS10675, pyk, MetaCyc_GHP5_1033_MONOMER, MMAH_RS03660, MMAH_RS03665, MMAH_RS09555, MetaCyc_GHP5_1971_MONOMER, cdhA, cdhB, purH, purN, cdhD, acsC, MetaCyc_GHP5_1967_MONOMER